One subsystem of EMBL GEMs Helicobacter hepaticus ATCC 51449, a genome-scale metabolic model of Helicobacter hepaticus ATCC 51449: 3 reactions and 2 genes.
The model file names no subsystems; reactions are grouped by the subsystem or pathway that their identifiers have in BiGG, VMH, KEGG or MetaCyc, so a group may be only a fragment of its pathway.

1. Fatty acid  CoA ligase  hexadecanoate, EC 6.2.1.3
   ATP + CoA + Hexadecanoate (n-C16:0) -> AMP + Palmitoyl-CoA (n-C16:0CoA) + Diphosphate  (cytosol)
   Genes: WP_011114933.1 or WP_011114934.1

2. Fatty acid  CoA ligase  hexadecenoate
   ATP + CoA + Hexadecenoate (n-C16:1) -> AMP + Hexadecenoyl-CoA (n-C16:1CoA) + Diphosphate  (cytosol)
   Genes: WP_011114934.1

3. Fatty acid  CoA ligase  octadecenoate
   ATP + CoA + Octadecenoate (n-C18:1) -> AMP + Octadecenoyl-CoA (n-C18:1CoA) + Diphosphate  (cytosol)
   Genes: WP_011114934.1

Genes: WP_011114933.1, WP_011114934.1

Subsystem: Fatty acid activation